Valine, leucine and isoleucine biosynthesis in Janibacter melonis
Subsystem of 262209.27 (emmamglass/ProbioticsAndWomensHealth), a genome-scale metabolic model of Janibacter melonis. It holds 17 reactions and 11 genes.
The model file names no subsystems; reactions are grouped by the subsystem or pathway that their identifiers have in BiGG, VMH, KEGG or MetaCyc, so a group may be only a fragment of its pathway.
Identifiers like jme:EEW87_010135 are KEGG genes, often of other species, which seem to stand in for this genome's matching genes.

- D-Citramalate <-> H2O + Citraconate in the cytosol. (R)-2-Methylmalate Hydro-Lyase (EC 4.2.1.35), encoded by jme:EEW87_010135 or jme:EEW87_010130.
- Citraconate + H2O <-> D-erythro-3-Methylmalate in the cytosol. 2-methylmaleate hydratase, encoded by jme:EEW87_010135 or jme:EEW87_010130.
- NAD + D-erythro-3-Methylmalate -> NADH + CO2 + 2-Oxobutyrate in the cytosol. (2R,3S)-3-methylmalate:NAD+ oxidoreductase (EC 1.1.1.85), encoded by jme:EEW87_010205.
- Pyruvate + H+ + 2-Oxobutyrate <-> CO2 + 2-Aceto-2-hydroxybutanoate in the cytosol. Acetolactate Synthase (EC 2.2.1.6), encoded by jme:EEW87_010240 or jme:EEW87_010235.
- 2-Aceto-2-hydroxybutanoate <-> (R)-3-Hydroxy-3-methyl-2-oxopentanoate in the cytosol. (S)-2-Aceto-2-hydroxybutanoate:NADP+ oxidoreductase (isomerizing) (EC 1.1.1.86, 5.4.99.3), encoded by jme:EEW87_010230.
- 2,3-Dihydroxy-3-methylvalerate + NADP <-> NADPH + H+ + (R)-3-Hydroxy-3-methyl-2-oxopentanoate in the cytosol. (R)-2,3-Dihydroxy-3-methylpentanoate:NADP+ oxidoreductase (EC 1.1.1.86), encoded by jme:EEW87_010230.
- 3-Isopropylmalate <-> H2O + 2-Isopropylmaleate in the cytosol. Isopropylmalate Isomerase (EC 4.2.1.33), encoded by jme:EEW87_010135 or jme:EEW87_010130.
- 2-Isopropylmalate <-> 2-Isopropylmaleate + H2O in the cytosol. Isopropylmalate Isomerase (EC 4.2.1.33), encoded by jme:EEW87_010135 or jme:EEW87_010130.
- NADP + 2,3-Dihydroxy-isovalerate <-> NADPH + H+ + 2-Oxo-3-hydroxyisovalerate in the cytosol. (R)-2,3-Dihydroxy-3-methylbutanoate:NADP+ oxidoreductase (EC 1.1.1.86), encoded by jme:EEW87_010230.
- (2S)-2-hydroxy-2-methyl-3-oxobutanoate <-> 2-Oxo-3-hydroxyisovalerate in the cytosol. (S)-2-Acetolactate methylmutase (EC 1.1.1.86, 5.4.99.3), encoded by jme:EEW87_010230.
- Pyruvate + L-Valine <-> L-Alanine + 3-Methyl-2-oxobutanoate in the cytosol. Valine--Pyruvate Aminotransferase (EC 2.6.1.66), encoded by jme:EEW87_001840.
- H2O + Acetyl-CoA + 3-Methyl-2-oxobutanoate -> CoA + H+ + 2-Isopropylmalate in the cytosol. 2-Isopropylmalate Synthase (EC 2.3.3.13, 4.1.3.12), encoded by jme:EEW87_010190 or jme:EEW87_005790 or pai:PAE1986.
- 2 Pyruvate + H+ -> CO2 + (2S)-2-hydroxy-2-methyl-3-oxobutanoate in the cytosol. (S)-2-acetolactate pyruvate-lyase (carboxylating) (EC 2.2.1.6, 4.1.3.18), encoded by jme:EEW87_010240 or jme:EEW87_010235.
- (2S)-2-hydroxy-2-methyl-3-oxobutanoate + NADPH + H+ <-> (2R)-2,3-dihydroxy-3-methylbutanoate + NADP in the cytosol. (R)-2,3-Dihydroxy-3-methylbutanoate:NADP+ oxidoreductase (isomerizing) (EC 1.1.1.86), encoded by jme:EEW87_010230.
- (2R)-2,3-dihydroxy-3-methylbutanoate -> H2O + 3-Methyl-2-oxobutanoate in the cytosol. (R)-2,3-Dihydroxy-3-methylbutanoate hydro-lyase (EC 4.2.1.9), encoded by jme:EEW87_010210.
- 2,3-Dihydroxy-3-methylvalerate -> H2O + 3MOP in the cytosol. Dihydroxy-Acid Dehydratase (EC 4.2.1.9), encoded by jme:EEW87_010210.
- NAD + 3-Isopropylmalate <-> 2-isopropyl-3-oxosuccinate + NADH + H+ in the cytosol. (2R,3S)-3-isopropylmalate:NAD+ oxidoreductase (EC 1.1.1.85), encoded by jme:EEW87_010205.